AGORA 1.03 Clostridium symbiosum ATCC 14940: Tyrosine metabolism
Organism: Clostridium symbiosum ATCC 14940
5 reactions and 17 genes.

- 3,4-Dihydroxymandelaldehyde + H+ + NADH <-> 3,4-Dihydroxyphenylethyleneglycol + NAD+ in the cytosol. 3, 4-Dihydroxyphenylethyleneglycol:NAD+ Oxidoreductase (EC 1.1.1.1), encoded by g.215864.CDS.2109 or g.215864.CDS.4503 or g.215864.CDS.3281 or g.215864.CDS.2760 or g.215864.CDS.2560 or g.215864.CDS.3217 or g.215864.CDS.2285.
- 2,4-Dihydroxyhept-2-enedioate -> pyruvate + Succinic semialdehyde in the cytosol. 2,4-dihydroxyhept-2-ene-1,7-dioic acid aldolase (EC 4.1.2, 4.1.2.52), encoded by g.215864.CDS.852.
- NAD+ + Prephenate -> 3-(4-hydroxyphenyl)pyruvate + CO2 + NADH in the cytosol. prephenate dehydrogenase (EC 1.3.1.12), encoded by g.215864.CDS.2591.
- 2-Oxoglutarate + L-tyrosine <-> 3-(4-hydroxyphenyl)pyruvate + L-glutamate(1-) in the cytosol. Tyrosine Transaminase (EC 2.6.1.1, 2.6.1.5, 2.6.1.57), encoded by (g.215864.CDS.3917 or g.215864.CDS.3807 or g.215864.CDS.2995 or g.215864.CDS.1911 or g.215864.CDS.1225 or g.215864.CDS.2856 or g.215864.CDS.3896) or g.215864.CDS.3807 or (g.215864.CDS.930 and unknown gene).
- NADP+ + Prephenate -> 3-(4-hydroxyphenyl)pyruvate + CO2 + NADPH in the cytosol. PrephenateNADP+ oxidoreductase(decarboxylating) (EC 1.3.1.13), encoded by g.215864.CDS.2591.